AGORA2 Salmonella enterica subsp enterica serovar Choleraesuis str: Phenylalanine metabolism
Organism: Salmonella enterica subsp enterica serovar Choleraesuis str
21 reactions and 30 genes.

1. L-Arogenate hydro-lyase, EC 4.2.1.51
   L-Arogenate + H+ -> CO2 + H2O + L-phenylalanine  (cytosol)
   Genes: 321314.9.2299_14.peg or 321314.9.2300_14.peg

2. Phenylalanine Transaminase, EC 2.6.1.1, 2.6.1.42, 2.6.1.5, 2.6.1.57, 2.6.1.58, 2.6.1.9
   2-Oxoglutarate + L-phenylalanine <-> L-glutamate + keto-phenylpyruvate  (cytosol)
   Genes: 321314.9.1297_16_21.peg or 321314.9.1297_16_21.peg or 321314.9.2524_20.peg or 321314.9.4749_16.peg

3. L-arogenate aminotransferase
   L-Arogenate + 2-Oxoglutarate <-> L-glutamate + Prephenate  (cytosol)
   Genes: WP_023236996.1 or SEEC0708_RS03140

4. L-arogenate:2-oxoglutarate aminotransferase, EC 2.6.1.57
   L-Arogenate + Oxaloacetate <-> L-aspartate + Prephenate  (cytosol)
   Genes: 321314.9.1297_16_21.peg or 321314.9.1297_16_21.peg or 321314.9.2524_20.peg or 321314.9.4749_16.peg

5. prephenate dehydratase, EC 4.2.1.51
   H+ + Prephenate -> CO2 + H2O + keto-phenylpyruvate  (cytosol)
   Genes: 321314.9.2299_14.peg or 321314.9.2300_14.peg or 321314.9.3165_10_13.peg

6. L-Phenylalanine Carboxy-Lyase, EC 4.1.1.28, 4.1.1.53
   H+ + L-phenylalanine -> CO2 + 2-phenylethanamine  (cytosol)
   Genes: SEEC0708_RS21840 or WP_001005548.1

7. Phenethylamine Oxidase, EC 1.4.3.21, 1.4.3.4, 1.4.3.6
   H2O + O2 + 2-phenylethanamine -> Hydrogen peroxide + Ammonium + phenylacetaldehyde  (cytosol)
   Genes: WP_001094307.1

8. L-Phenylalanine ammonia-lyase
   L-phenylalanine <-> trans-Cinnamate + Ammonium  (cytosol)
   Genes: WP_023237502.1 or SEEC0708_RS15165

9. 3-deoxy-D-arabino-heptulosonate 7-phosphate synthetase, EC 4.1.2.15
   D-Erythrose 4-phosphate + H2O + Phosphoenolpyruvate -> 2-Dehydro-3-deoxy-D-arabino-heptonate 7-phosphate + phosphate  (cytosol)
   Genes: unknown gene and (SEEC0708_RS15320 or SEEC0708_RS05850 or SEEC0708_RS12455) and unknown gene

10. 3-dehydroquinate synthase, EC 4.2.3.4
   2-Dehydro-3-deoxy-D-arabino-heptonate 7-phosphate -> 3-Dehydroquinate + phosphate  (cytosol)
   Genes: SEEC0708_RS01795 or WP_000439824.1

11. 3-dehydroquinate dehydratase, irreversible, EC 4.2.1.10
   3-Dehydroquinate -> 3-Dehydroshikimate + H2O  (cytosol)
   Genes: SEEC0708_RS12400

12. shikimate dehydrogenase, EC 1.1.1.25
   3-Dehydroshikimate + H+ + NADPH <-> NADP+ + Shikimate  (cytosol)
   Genes: SEEC0708_RS02215 or SEEC0708_RS12395 or WP_000166718.1 or SEEC0708_RS23325 or WP_000383488.1

13. shikimate:NAD+ 3-oxidoreductase
   NAD+ + Shikimate <-> 3-Dehydroshikimate + H+ + NADH  (cytosol)
   Genes: WP_000383488.1

14. shikimate kinase, EC 2.7.1.71
   ATP + Shikimate -> ADP + H+ + Shikimate 5-phosphate  (cytosol)
   Genes: 321314.9.3971_1.peg or 321314.9.706_3.peg

15. 3-phosphoshikimate 1-carboxyvinyltransferase, EC 2.5.1.19
   Phosphoenolpyruvate + Shikimate 5-phosphate <-> 5-O-(1-Carboxyvinyl)-3-phosphoshikimate + phosphate  (cytosol)
   Genes: 321314.9.1273_6.peg

16. chorismate synthase, EC 4.2.3.5
   5-O-(1-Carboxyvinyl)-3-phosphoshikimate -> chorismate + phosphate  (cytosol)
   Genes: 321314.9.2856.peg

17. chorismate mutase, EC 5.4.99.5
   chorismate -> Prephenate  (cytosol)
   Genes: 321314.9.3165_10_13.peg or 321314.9.3167_10_23.peg

18. L-quinate:NADP+ 3-oxidoreductase
   NADP+ + Quinate <-> 3-Dehydroquinate + H+ + NADPH  (cytosol)
   Genes: WP_000383488.1

19. Quinate:NAD+ 5-oxidoreductase
   NAD+ + Quinate <-> 3-Dehydroquinate + H+ + NADH  (cytosol)
   Genes: WP_000383488.1

20. 2-hydroxy-6-ketonona-2,4-dienedioic acid hydrolase, EC 3.7.1.-
   H2O + 2-Hydroxy-6-oxonona-2,4-diene-1,9-dioate -> H+ + 2-Oxopent-4-enoate + Succinate  (cytosol)
   Genes: SEEC0708_RS09010

21. 2-hydroxy-6-ketononotrienedioate hydrolase, EC 3.7.1.14
   H2O + 2-hydroxy-6-ketononatrienedioate -> Fumarate + H+ + 2-Oxopent-4-enoate  (cytosol)
   Genes: SEEC0708_RS09010

Genes: 321314.9.2299_14.peg, 321314.9.2300_14.peg, 321314.9.3165_10_13.peg, 321314.9.3167_10_23.peg, 321314.9.2856.peg, SEEC0708_RS15320, SEEC0708_RS05850, SEEC0708_RS12455, SEEC0708_RS01795, WP_000439824.1, SEEC0708_RS12400, SEEC0708_RS09010, WP_023236996.1, SEEC0708_RS03140, 321314.9.1297_16_21.peg, 321314.9.2524_20.peg, 321314.9.4749_16.peg, WP_001094307.1, SEEC0708_RS21840, WP_001005548.1, 321314.9.1273_6.peg, WP_023237502.1, SEEC0708_RS15165, WP_000383488.1, SEEC0708_RS02215, SEEC0708_RS12395, WP_000166718.1, SEEC0708_RS23325, 321314.9.3971_1.peg, 321314.9.706_3.peg